EhepatopenaeiTH1 (maureencarey/paradigm): Methionine Metabolism
Organism: an organism or community that the file does not name
3 reactions and 2 genes.
The model file names no subsystems; reactions are grouped by the subsystem or pathway that their identifiers have in BiGG, VMH, KEGG or MetaCyc, so a group may be only a fragment of its pathway.

- S-Adenosyl-L-methionine + 2 3 Carboxy 3 aminopropyl L histidine -> S-Adenosyl-L-homocysteine + 2 3 Carboxy 3 methylammonio propyl L histidine + H+ in the cytoplasm. Diphthine synthase (EC 2.1.1.98), encoded by EHP00_1282-t39_1-p1.
- Hydrogen sulfide + O-Succinyl-L-homoserine -> L-Homocysteine + Succinate in the cytoplasm. O succinylhomoserine lyase  H2S (EC 2.5.1.-, 2.5.1.48), no gene assigned.
- S-Adenosyl-L-methionine + L-Homocysteine -> S-Adenosyl-L-homocysteine + H+ + L-Methionine in the cytoplasm. Homocysteine S-methyltransferase (EC 2.1.1.10), encoded by EHP00_1689-t39_1-p1.